One subsystem of Recon2.2_FBC_gene_names_fixed (PhysiCelldFBA/dfba_sbml_models), a genome-scale metabolic model of an organism or community that the file does not name: 9 reactions and 9 genes.
The model file names no subsystems; reactions are grouped by the subsystem or pathway that their identifiers have in BiGG, VMH, KEGG or MetaCyc, so a group may be only a fragment of its pathway.

1. ATP:pantothenate 4-phosphotransferase Pantothenate and CoA biosynthesis EC:2.7.1.33, EC 2.7.1.34
   ATP(4-) + pantetheine -> ADP(3-) + H+ + pantetheine 4'-phosphate(2-)  (mitochondrion)
   Genes: HGNC_15894 or HGNC_19365 or HGNC_19366 or HGNC_8598

2. N-[(R)-4-Phosphopantothenoyl]-L-cysteine carboxy-lyase Pantothenate and CoA biosynthesis EC:4.1.1.36
   N-[(R)-4-phosphonatopantothenoyl]-L-cysteinate(3-) + H+ <-> CO2 + pantetheine 4'-phosphate(2-)  (mitochondrion)
   Genes: HGNC_28107

3. N-((R)-Pantothenoyl)-L-cysteine carboxy-lyase Pantothenate and CoA biosynthesis EC:4.1.1.30
   N-[(R)-pantothenoyl]-L-cysteinate + H+ -> CO2 + pantetheine  (cytoplasm)

4. ATP:pantothenate 4-phosphotransferase Pantothenate and CoA biosynthesis EC:2.7.1.33
   ATP(4-) + pantetheine <-> ADP(3-) + H+ + pantetheine 4'-phosphate(2-)  (cytoplasm)
   Genes: HGNC_15894 or HGNC_19365 or HGNC_19366 or HGNC_8598

5. Phosphopantetheine adenylyltransferase (EC 2.7.7.3)
   ATP(4-) + H+ + pantetheine 4'-phosphate(2-) -> 3'-dephospho-CoA(2-) + diphosphate(3-)  (cytoplasm)
   Genes: HGNC_29932

6. Dephospho-CoA nucleotidohydrolase Pantothenate and CoA biosynthesis EC:3.6.1.9
   3'-dephospho-CoA(2-) + H2O <-> AMP(2-) + 2 H+ + pantetheine 4'-phosphate(2-)  (cytoplasm)
   Genes: HGNC_3356 or HGNC_3358

7. (R)-4-Phosphopantothenate:L-cysteine ligase EC:6.3.2.5
   (R)-4'-phosphonatopantothenate(3-) + CTP(4-) + L-cysteine -> N-[(R)-4-phosphonatopantothenoyl]-L-cysteinate(3-) + CMP(2-) + H+ + diphosphate(3-)  (cytoplasm)
   Genes: HGNC_25686

8. Pyrophasphatase (dephospho-CoA, extracellular), EC 3.6.1.9
   3'-dephospho-CoA(2-) + H2O -> AMP(2-) + 2 H+ + pantetheine 4'-phosphate(2-)  (extracellular space)

9. Phosphatase, Extracellular, EC 3.1.3.-
   H2O + pantetheine 4'-phosphate(2-) -> phosphate + pantetheine  (extracellular space)

Genes: HGNC_29932, HGNC_15894, HGNC_19365, HGNC_19366, HGNC_8598, HGNC_3356, HGNC_3358, HGNC_28107, HGNC_25686

Subsystem: COA SYNTHESIS